AGORA2 Escherichia coli KTE139: Ascorbate and aldarate metabolism
Organism: Escherichia coli KTE139
8 reactions and 15 genes.

reaction | equation | compartment | EC | gene rule | PMID
2-Dehydro-3-deoxy-L-arabinonate hydro-lyase | 2-Dehydro-3-deoxy-L-pentonate -> 2,5-Dioxopentanoate + H2O | cytosol | 4.2.1.43 | WK3_RS12230 or WP_000048190.1 | -
L-ascorbate 6-phosphate lactonase | L-ascorbate-6-phosphate + H2O -> 3-keto-L-gulonate-6-phosphate + H+ | cytosol | 3.1.1.- | WK3_RS01585 | -
galactarate dehydratase | D-Galactarate -> 5-Dehydro-4-deoxy-D-glucarate + H2O | cytosol | 4.2.1.42 | (WK3_RS07205 or WP_001273763.1) or (WK3_RS03875 or WK3_RS12290 or WP_000699450.1 or WP_001226629.1) | -
5-dehydro-4-deoxyglucarate aldolase | 5-Dehydro-4-deoxy-D-glucarate -> 2-Hydroxy-3-oxopropanoate + Pyruvate | cytosol | 4.1.2.20 | WK3_RS07215 | -
2-dehydro-3-deoxyglucarate aldolase (EC 4.1.2.20) | 2-Hydroxy-3-oxopropanoate + Pyruvate <-> 2-Dehydro-3-deoxy-D-glucarate | cytosol | 4.1.2.20 | WK3_RS07215 | -
glucarate dehydratase | D-glucarate(2-) -> 5-Dehydro-4-deoxy-D-glucarate + H2O | cytosol | 4.2.1.40 | WP_000211784.1 or WK3_RS09080 or WP_000098246.1 | -
D-glucarate hydro-lyase | D-glucarate(2-) -> 2-Dehydro-3-deoxy-D-glucarate + H2O | cytosol | 4.2.1.40 | WP_000098246.1 or WK3_RS09080 or WP_000211784.1 | -
L-Gulono-1,4-lactone lactonohydrolase | L-gulono-1,4-lactone + H2O <-> L-gulonate + H+ | cytosol | - | WP_000635528.1 or WP_000152940.1 | -

Genes: WK3_RS12230, WP_000048190.1, WK3_RS07215, WK3_RS01585, WK3_RS07205, WP_001273763.1, WK3_RS03875, WK3_RS12290, WP_000699450.1, WP_001226629.1, WP_000211784.1, WK3_RS09080, WP_000098246.1, WP_000635528.1, WP_000152940.1